Lipopolysaccharide biosynthesis in Rickettsia prowazekii str. Breinl
Subsystem of 1290428.3 (emmamglass/PATHGENN), a genome-scale metabolic model of Rickettsia prowazekii str. Breinl. It holds 10 reactions and 11 genes.
The model file names no subsystems; reactions are grouped by the subsystem or pathway that their identifiers have in BiGG, VMH, KEGG or MetaCyc, so a group may be only a fragment of its pathway.
Identifiers like hmc:HYPMC_2860 are KEGG genes, often of other species, which seem to stand in for this genome's matching genes.

1. Udp-2,3-Bis(3-Hydroxytetradecanoyl)Glucosamine:2,3-Bis-(3-Hydroxytetradecanoyl)-Alpha-D-Glucosaminyl-1-Phosphate 2,3-Bis(3-Hydroxytetradecanoyl)-Glucosaminyltransferase, EC 2.4.1.182
   UDP-2,3-bis(3-hydroxytetradecanoyl)glucosamine + Lipid X <=> Lipid A disaccharide + UDP  (cytosol)
   Genes: hmc:HYPMC_2860 or rpr:RP321

2. Lipid-A 4'-Kinase, EC 2.7.1.130
   ATP + Lipid A disaccharide <=> ADP + H+ + Lipid IV(A)  (cytosol)
   Genes: rpr:RP719

3. Cmp-3-Deoxy-D-Manno-Oct-2-Ulosonate:Lipid Iva 3-Deoxy-D-Manno-Oct-2-Ulosonate Transferase, EC 2.4.99.12
   Lipid IV(A) + CMP-KDO <=> KDO-lipid IV(A) + CMP + H+  (cytosol)
   Genes: aper:A0U91_02285 or rpr:RP089

4. Cmp-3-Deoxy-D-Manno-Oct-2-Ulosonate:(Kdo)-Lipid Iva 3-Deoxy-D-Manno-Oct-2-Ulosonate Transferase, EC 2.4.99.13
   CMP-KDO + KDO-lipid IV(A) <=> kdo2-lipid iva + CMP + H+  (cytosol)
   Genes: aper:A0U91_02285 or rpr:RP089

5. LAUROYLACYLTRAN-RXN, EC 2.3.1.-, 2.3.1.241
   kdo2-lipid iva + Dodecanoyl-ACP <=> Lauroyl-KDO2-lipid IV(A) + ACP  (cytosol)
   Genes: rpw:M9W_03490

6. (R)-3-Hydroxytetradecanoly-[Acyl-Carrier-Protein]:Udp-N-Acetyl-Glucosamine 3-O-(3-Hydroxytetradecanoyl)Transferase, EC 2.3.1.129
   UDP-N-acetylglucosamine + H+ + HMA <=> UDP-3-O-(beta-hydroxymyristoyl)-N-acetylglucosamine + ACP  (cytosol)
   Genes: rpr:RP007

7. LpxC deacetylase, EC 3.5.1.108
   H2O + UDP-3-O-(beta-hydroxymyristoyl)-N-acetylglucosamine <=> UDP-3-O-(beta-hydroxymyristoyl)-D-glucosamine + Acetate  (cytosol)
   Genes: rpr:RP254

8. (3R)-3-Hydroxymyristoyl-[Acyl-Carrier Protein]:Udp-3-O-[(3R)-3-Hydroxymyristoyl]-Alpha-D-Glucosamine N-Acetyltransferase, EC 2.3.1.191
   UDP-2,3-bis(3-hydroxytetradecanoyl)glucosamine + ACP <=> UDP-3-O-(beta-hydroxymyristoyl)-D-glucosamine + HMA  (cytosol)
   Genes: rpr:RP009

9. 2-Dehydro-3-deoxy-D-octonate-8-phosphate, EC 2.5.1.55, 4.1.2.16
   D-Arabinose5-phosphate + H2O + Phosphoenolpyruvate => 3-Deoxy-D-manno-octulosonate8-phosphate + Phosphate  (cytosol)
   Genes: rpr:RP062

10. CTP:3-deoxy-D-manno-octulosonate cytidylyltransferase, EC 2.7.7.38
   KDO + CTP => CMP-KDO + PPi + H+  (cytosol)
   Genes: rpr:RP379

Genes: hmc:HYPMC_2860, rpr:RP321, rpr:RP062, aper:A0U91_02285, rpr:RP089, rpr:RP007, rpr:RP254, rpw:M9W_03490, rpr:RP719, rpr:RP009, rpr:RP379